output_orthofinder_from_HS (PaulineGHG/aucomana): L-ascorbate degradation I (bacterial, anaerobic)
Organism: an organism or community that the file does not name
4 reactions and 25 genes.

- an [HPr protein]-Nπ-phospho-L-histidine [cytosol] + L-ascorbate [extracellular] -> L-ascorbate 6-phosphate [cytosol] + an [HPr]-L-histidine [cytosol]. PTS system, maltose and glucose-specific IIBC component, encoded by (EC042_2624) or (EC042_0707) or (EC042_2896) or (EC042_4675) or (EC042_1903) or (EC042_2638) or (EC042_2325) or (EC042_2626) or (EC042_2400) or (EC042_3432) or (EC042_3906) or (EC042_2326) or (EC042_4676) or (EC042_4039) or (EC042_4718) or (EC042_3424) or (EC042_2908) or (EC042_1789) or (EC042_1982) or (EC042_1171).
- H+ + 3-dehydro-L-gulonate 6-phosphate -> L-xylulose 5-phosphate + CO2 in the cytosol. 3-keto-L-gulonate-6-phosphate decarboxylase SgbH, encoded by EC042_3887.
- L-xylulose 5-phosphate -> L-ribulose 5-phosphate in the cytosol. L-ribulose-5-phosphate 3-epimerase, encoded by EC042_3888.
- L-ribulose 5-phosphate <-> D-xylulose 5-phosphate in the cytosol. L-ribulose-5-phosphate 4-epimerase, encoded by (EC042_0064) or (EC042_3889) or (EC042_4680).